SRR9205606.asm1 (Gibbons-Lab/2021_microbiome_course_data): Folate Metabolism
Organism: an organism or community that the file does not name
18 reactions and 17 genes.
The model file names no subsystems; reactions are grouped by the subsystem or pathway that their identifiers have in BiGG, VMH, KEGG or MetaCyc, so a group may be only a fragment of its pathway.

1. Alkaline phosphatase  Dihydroneopterin (AKP1), EC 3.1.3.1
   2-Amino-4-hydroxy-6-(erythro-1,2,3-trihydroxypropyl)dihydropteridine triphosphate + 3 H2O → Dihydroneopterin + 2 H+ + 3 Phosphate  (cytosol)
   Genes: k141_96_135

2. Folate reductase (FOLR2), EC 1.5.1.3
   Folate + NADPH + H+ → 7,8-Dihydrofolate + NADP+  (cytosol)
   Genes: k141_4_142

3. Formimidoyltransferase cyclodeaminase reversible (FTCD), EC 4.3.1.4
   5-Formiminotetrahydrofolate + 2 H+ → 5,10-Methenyltetrahydrofolate + Ammonium  (cytosol)
   Genes: k141_2_26

4. Methenyltetrahydrofolate cyclohydrolase (MTHFC), EC 1.5.1.15, 3.5.4.9
   H2O + 5,10-Methenyltetrahydrofolate ⇌ 10-Formyltetrahydrofolate + H+  (cytosol)
   Genes: k141_108_148 or k141_2_24 or k141_33_209

5. Formyltetrahydrofolate deformylase (FTHFD), EC 3.5.1.10
   10-Formyltetrahydrofolate + H2O → Formate + H+ + 5,6,7,8-Tetrahydrofolate  (cytosol)
   Genes: k141_137_139

6. Formate-tetrahydrofolate ligase (FTHFLi), EC 6.3.4.3
   ATP + Formate + 5,6,7,8-Tetrahydrofolate → 10-Formyltetrahydrofolate + ADP + Phosphate  (cytosol)
   Genes: k141_108_148 or k141_33_209

7. Glycine Cleavage System (GLYCL), EC 1.4.4.2, 1.8.1.4, 2.1.2.10
   Glycine + NAD+ + 5,6,7,8-Tetrahydrofolate → CO2 + 5,10-Methylenetetrahydrofolate + NADH + Ammonium  (cytosol)
   Genes: k141_79_118 or (k141_114_243 and k141_42_17 and k141_61_86 and k141_79_118)

8. Methylenetetrahydrofolate dehydrogenase (NADP) (MTHFD), EC 1.5.1.5
   5,10-Methylenetetrahydrofolate + NADP+ ⇌ 5,10-Methenyltetrahydrofolate + NADPH  (cytosol)
   Genes: k141_108_148 or k141_33_209

9. Methenyltetrahydrofolate cyclohydrolase (MTHFC_1), EC 1.5.1.15, 3.5.4.9
   H2O + 5,10-Methenyltetrahydrofolate → 10-Formyltetrahydrofolate + H+  (cytosol)
   Genes: k141_108_148

10. Tetrahydrofolate aminomethyltransferase (THFAT), EC 2.1.2.10
   H2O + 5,10-Methenyltetrahydrofolate → 5-Formyltetrahydrofolate + H+  (cytosol)
   Genes: k141_33_208

11. Aminomethyltransferase (FOMETRi), EC 2.1.2.10
   5-Formyltetrahydrofolate + H+ → H2O + 5,10-Methenyltetrahydrofolate  (cytosol)
   Genes: k141_42_17

12. 5 formethyltetrahydrofolate cyclo ligase (FTHFCL), EC 6.3.3.2
   5-Formyltetrahydrofolate + ATP → ADP + 5,10-Methenyltetrahydrofolate + Phosphate  (cytosol)
   Genes: k141_62_102

13. 5-Formyltetrahydrofolate (GLUFT), EC 2.1.2.5
   5-Formyltetrahydrofolate + L-Glutamate → N-Formyl-L-glutamate + 5,6,7,8-Tetrahydrofolate  (cytosol)
   Genes: k141_2_26

14. Methylenetetrahydrofolate dehydrogenase  NAD (MTHFD2i), EC 1.5.1.15
   5,10-Methylenetetrahydrofolate + NAD+ → 5,10-Methenyltetrahydrofolate + NADH  (cytosol)
   Genes: k141_108_148

15. 5,10-methylenetetrahydrofolate reductase (NADH) (MTHFR2), EC 1.5.1.20
   2 H+ + 5,10-Methylenetetrahydrofolate + NADH → 5-Methyltetrahydrofolate + NAD+  (cytosol)
   Genes: k141_96_2

16. 5 10 methylenetetrahydrofolatereductase  NADPH (MTHFR3), EC 1.5.1.20
   2 H+ + 5,10-Methylenetetrahydrofolate + NADPH → 5-Methyltetrahydrofolate + NADP+  (cytosol)
   Genes: k141_96_2

17. 2-amino-4-hydroxy-6-hydroxymethyldihydropteridine diphosphokinase (HPPK)
   2 Amino 4 hydroxy 6 hydroxymethyl 7 8 dihydropteridine + ATP → 2 Amino 4 hydroxy 6 hydroxymethyl 7 8 dihydropteridine diphosphate + AMP + H+  (cytosol)
   Genes: k141_39_37 or k141_61_60 or k141_96_175

18. Dihydropteroate synthase (FOLD3), EC 2.5.1.15
   2 Amino 4 hydroxy 6 hydroxymethyl 7 8 dihydropteridine diphosphate + 4-Aminobenzoate → Dihydropteroate + Diphosphate  (cytosol)
   Genes: k141_96_175